Nucleotide salvage pathway in Lactobacillus crispatus ST1
Subsystem of AGORA2 Lactobacillus crispatus ST1, a genome-scale metabolic model of Lactobacillus crispatus ST1, version 2.01. It holds 4 reactions and 10 genes.
Reactions are grouped by the subsystem they have in other AGORA2 strains.

reaction | equation | compartment | EC | gene rule | PMID
ADPT: Adenine Phosphoribosyltransferase | Adenine + 5-Phospho-alpha-D-ribose 1-diphosphate → AMP + Diphosphate | cytoplasm | 2.4.2.7, 2.4.2.8 | WP_013086483.1 or LCRIS_RS06280 | -
GUAPRT: Guanine Phosphoribosyltransferase | Guanine + 5-Phospho-alpha-D-ribose 1-diphosphate → GMP + Diphosphate | cytoplasm | 2.4.2.22, 2.4.2.7, 2.4.2.8 | LCRIS_RS08540 or LCRIS_RS03225 | -
HXPRT: Hypoxanthine Phosphoribosyltransferase (Hypoxanthine) | Hypoxanthine + 5-Phospho-alpha-D-ribose 1-diphosphate → IMP + Diphosphate | cytoplasm | 2.4.2.8 | LCRIS_RS08540 or LCRIS_RS03225 | -
UPPRT: uracil phosphoribosyltransferase | 5-Phospho-alpha-D-ribose 1-diphosphate + uracil → Diphosphate + UMP | cytoplasm | 2.4.2.9 | (LCRIS_RS02985 or upp [WP_005718766.1] or WP_013086083.1 or WP_013087088.1 or LCRIS_RS06855 or LCRIS_RS03965) and (LCRIS_RS06855 or LCRIS_RS02985) | -

Genes: WP_013086483.1, LCRIS_RS06280, LCRIS_RS08540, LCRIS_RS03225, LCRIS_RS02985, upp, WP_013086083.1, WP_013087088.1, LCRIS_RS06855, LCRIS_RS03965